# De Novo Triacylglycerol Biosynthesis TG(i-22:0/i-13:0/18:0) (SMP0042137, PW043041)

Organism: Homo sapiens
Category: Metabolic

## Steps
1. NADH + Dihydroxyacetone phosphate + Hydrogen Ion => NAD + Glycerol 3-phosphate; catalyst: Glycerol-3-phosphate dehydrogenase [NAD(+)], cytoplasmic (GPD1)
2. Isodocosanoyl-CoA + Glycerol 3-phosphate => Coenzyme A + LPA(i-22:0/0:0); catalyst: Glycerol-3-phosphate acyltransferase 1, mitochondrial (GPAM)
3. LPA(i-22:0/0:0) + Isotridecanoyl-CoA => Coenzyme A + PA(i-22:0/i-13:0); catalyst: 1-acyl-sn-glycerol-3-phosphate acyltransferase alpha (AGPAT1)
4. Water + PA(i-22:0/i-13:0) => DG(i-22:0/i-13:0/0:0) + Phosphate; catalyst: Phosphatidate phosphatase LPIN1 (LPIN1)
5. Stearoyl-CoA + DG(i-22:0/i-13:0/0:0) => Coenzyme A + TG(i-22:0/i-13:0/18:0); catalyst: Diacylglycerol O-acyltransferase 1 (DGAT1)

## Linked pathways
Glycolysis via Dihydroxyacetone phosphate

## Proteins
Glycerol-3-phosphate acyltransferase 1, mitochondrial (GPAM, Q9HCL2); Glycerol-3-phosphate dehydrogenase [NAD(+)], cytoplasmic (GPD1, P21695); 1-acyl-sn-glycerol-3-phosphate acyltransferase alpha (AGPAT1, Q99943); Diacylglycerol O-acyltransferase 1 (DGAT1, O75907); Phosphatidate phosphatase LPIN1 (LPIN1, Q14693)

## Metabolites
Coenzyme A; DG(i-22:0/i-13:0/0:0); Dihydroxyacetone phosphate; Glycerol 3-phosphate; Hydrogen Ion; Isodocosanoyl-CoA; Isotridecanoyl-CoA; LPA(i-22:0/0:0); NAD; NADH; PA(i-22:0/i-13:0); Phosphate; Stearoyl-CoA; TG(i-22:0/i-13:0/18:0); Water

## Summary
A triglyceride (TG, triacylglycerol, TAG, or triacylglyceride) is an ester derived from glycerol and three fatty acids. Triglycerides are the main constituents of body fat in humans and other animals, as well as vegetable fat. They are also present in the blood to enable the bidirectional transference of adipose fat and blood glucose from the liver, and are a major component of human skin oils. (Wikipedia) De novo biosynthesis of triglycerides is also known as the phosphatidic acid pathway, and it is mainly associated with the liver and adipose tissue. All membrane-localized enzymes are coloured dark green in the image. First, dihydroxyacetone phosphate (or glycerone phosphate) from glycolysis is used by the cytosolic enzyme glycerol-3-phosphate dehydrogenase [NAD(+)] to synthesize sn-glycerol 3-phosphate. Second, the mitochondrial outer membrane enzyme glycerol-3-phosphate acyltransferase esterifies an acyl-group to the sn-1 position of sn-glycerol 3-phosphate to form 1-acyl-sn-glycerol 3-phosphate (lysophosphatidic acid or LPA). The next three steps are localized to the endoplasmic reticulum membrane. The enzyme 1-acyl-sn-glycerol-3-phosphate acyltransferase converts LPA into phosphatidic acid (1,2-diacyl-sn-glycerol 3-phosphate) by esterifying an acyl-group to the sn-2 position of the glycerol backbone. Next, magnesium-dependent phosphatidate phosphatase catalyzes the conversion of phosphatidic acid into diacylglycerol. Last, the enzyme diacylglycerol O-acyltransferase synthesizes triacylglycerol from diacylglycerol and a fatty acyl-CoA.

## References
PMID 18238778, PMID 21873652, PMID 16214399, PMID 8944226, PMID 24549054, PMID 7772607, PMID 14702039, PMID 17974005